One subsystem of iMM904_NADcorrected_1127_MTHFDi (tlawrence3/Tasmanian-Devil), a genome-scale metabolic model of Saccharomyces cerevisiae S288C: 17 reactions and 10 genes.

1. 2 aceto 2 hydroxybutanoate synthase mitochondrial, EC 2.2.1.6
   2_Oxobutanoate + H + Pyruvate → S 2 Aceto 2 hydroxybutanoate + CO2  (mitochondrion)
   Genes: ILV6 [YCL009C] and ILV2 [YMR108W]

2. ketol acid reductoisomerase 2 Aceto 2 hydroxybutanoate mitochondrial, EC 1.1.1.86
   S 2 Aceto 2 hydroxybutanoate + H + Nicotinamide adenine dinucleotide phosphate reduced → R 2 3 Dihydroxy 3 methylpentanoate + NADP+  (mitochondrion)
   Genes: ILV5 [YLR355C]

3. dihydroxy acid dehydratase 2 3 dihydroxy 3 methylpentanoate mitochondrial, EC 4.2.1.9
   R 2 3 Dihydroxy 3 methylpentanoate → S 3 Methyl 2 oxopentanoate + H2O  (mitochondrion)
   Genes: ILV3 [YJR016C]

4. isoleucine transaminase mitochondrial, EC 2.6.1.42
   2_Oxoglutarate + L_Isoleucine ⇌ S 3 Methyl 2 oxopentanoate + L_Glutamate  (mitochondrion)
   Genes: BAT1 [YHR208W]

5. acetolactate synthase mitochondrial, EC 2.2.1.6
   H + 2 Pyruvate → S 2 Acetolactate + CO2  (mitochondrion)
   Genes: ILV6 [YCL009C] and ILV2 [YMR108W]

6. acetohydroxy acid isomeroreductase mitochondrial, EC 1.1.1.383, 1.1.1.86
   S 2 Acetolactate + H + Nicotinamide adenine dinucleotide phosphate reduced → R 2 3 Dihydroxy 3 methylbutanoate + NADP+  (mitochondrion)
   Genes: ILV5 [YLR355C]

7. dihydroxy acid dehydratase 2 3 dihydroxy 3 methylbutanoate mitochondrial, EC 4.2.1.9
   R 2 3 Dihydroxy 3 methylbutanoate → 3 Methyl 2 oxobutanoate + H2O  (mitochondrion)
   Genes: ILV3 [YJR016C]

8. 2 isopropylmalate synthase mitochondrial, EC 2.3.3.13
   3 Methyl 2 oxobutanoate + Acetyl_CoA + H2O → 3 Carboxy 3 hydroxy 4 methylpentanoate + Coenzyme_A + H  (mitochondrion)
   Genes: LEU4 [YNL104C]

9. isoleucine transaminase, EC 2.6.1.42
   2_Oxoglutarate + L_Isoleucine ⇌ S 3 Methyl 2 oxopentanoate + L_Glutamate  (cytoplasm)
   Genes: BAT2 [YJR148W]

10. leucine transaminase, EC 2.6.1.42, 2.6.1.6, 2.6.1.67
   2_Oxoglutarate + L_Leucine ⇌ 4 Methyl 2 oxopentanoate + L_Glutamate  (cytoplasm)
   Genes: BAT2 [YJR148W]

11. valine transaminase, EC 2.6.1.42, 2.6.1.6
   2_Oxoglutarate + L_Valine ⇌ 3 Methyl 2 oxobutanoate + L_Glutamate  (cytoplasm)
   Genes: BAT2 [YJR148W]

12. 2 isopropylmalate synthase, EC 2.3.3.13
   3 Methyl 2 oxobutanoate + Acetyl_CoA + H2O → 3 Carboxy 3 hydroxy 4 methylpentanoate + Coenzyme_A + H  (cytoplasm)
   Genes: LEU9 [YOR108W] or LEU4 [YNL104C]

13. 2 isopropylmalate hydratase, EC 4.2.1.33
   2_Isopropylmaleate + H2O ⇌ 3 Carboxy 3 hydroxy 4 methylpentanoate  (cytoplasm)
   Genes: LEU1 [YGL009C]

14. 3 isopropylmalate dehydrogenase, EC 1.1.1.85
   3 Carboxy 2 hydroxy 4 methylpentanoate + NAD+ → 3 Carboxy 4 methyl 2 oxopentanoate + H + Nicotinamide adenine dinucleotide reduced  (cytoplasm)
   Genes: LEU2 [YCL018W]

15. 2 Oxo 4 methyl 3 carboxypentanoate decarboxylation, EC 1.1.1.85
   3 Carboxy 4 methyl 2 oxopentanoate + H → 4 Methyl 2 oxopentanoate + CO2  (cytoplasm)
   Genes: BAT2 [YJR148W]

16. 3 isopropylmalate dehydratase, EC 4.2.1.33
   3 Carboxy 2 hydroxy 4 methylpentanoate ⇌ 2_Isopropylmaleate + H2O  (cytoplasm)
   Genes: LEU1 [YGL009C]

17. valine transaminase mitochondiral, EC 2.6.1.42, 2.6.1.6
   2_Oxoglutarate + L_Valine → 3 Methyl 2 oxobutanoate + L_Glutamate  (mitochondrion)
   Genes: BAT1 [YHR208W]

Genes: ILV6, ILV2, ILV3, BAT2, BAT1, LEU2, LEU1, LEU9, LEU4, ILV5

Subsystem: Valine Leucine and Isoleucine Metabolism